One subsystem of 2_gapfilling_blastp (AuReMe/MeneVal), a genome-scale metabolic model of an organism or community that the file does not name: 4 reactions and 4 genes.

reaction | equation | compartment | EC | gene rule | PMID
Prolipoprotein diacylglyceryl transferase | an L-1-phosphatidyl-sn-glycerol + a [prolipoprotein]-L-cysteine => sn-glycerol 1-phosphate + H+ + a [prolipoprotein]-S-1,2-diacyl-sn-glyceryl-L-cysteine | cytosol | - | c3423 | -
Lipoprotein signal peptidase | a [prolipoprotein]-S-1,2-diacyl-sn-glyceryl-L-cysteine + H2O => an (S-diacyl-sn-glyceryl)-L-cysteinyl-[apolipoprotein] + a lipoprotein signal peptide | cytosol | - | c0031 | -
Apolipoprotein N-acyltransferase | a phosphoglyceride + an (S-diacyl-sn-glyceryl)-L-cysteinyl-[apolipoprotein] => an N-acyl-(S-diacyl-sn-glyceryl)-L-cysteinyl-[lipoprotein] + a 1-lyso-phospholipid + H+ | cytosol | - | c0742 | -
RXN0-3201 | a lipoprotein signal peptide + H2O => a peptide | cytosol | - | c2170 | -

Subsystem: lipoprotein posttranslational modification